Drug metabolism - cytochrome P450 in Campylobacter jejuni subsp. jejuni M129
Subsystem of 1349827.3 (emmamglass/PATHGENN), a genome-scale metabolic model of Campylobacter jejuni subsp. jejuni M129. It holds 3 reactions and 1 gene.
The model file names no subsystems; reactions are grouped by the subsystem or pathway that their identifiers have in BiGG, VMH, KEGG or MetaCyc, so a group may be only a fragment of its pathway.
Identifiers like xyl:ET495_11770 are KEGG genes, often of other species, which seem to stand in for this genome's matching genes.

1. 2-phenyl-1,3-propanediol monocarbamate:NAD+ oxidoreductase (rxn11834_c), EC 1.1.1.1
   2-Phenyl-1,3-propanediol monocarbamate + NAD <=> 3-Carbamoyl-2-phenylpropionaldehyde + NADH + H+  (cytosol)
   Genes: xyl:ET495_11770

2. 4-hydroxy-5-phenyltetrahydro-1,3-oxazin-2-one:NAD+ oxidoreductase (rxn11838_c), EC 1.1.1.1
   4-Hydroxy-5-phenyltetrahydro-1,3-oxazin-2-one + NAD => 5-Phenyl-1,3-oxazinane-2,4-dione + NADH + H+  (cytosol)
   Genes: xyl:ET495_11770

3. alcophosphamide:NAD+ oxidoreductase (rxn11809_c), EC 1.1.1.1
   Aldophosphamide + NADH + H+ <=> Alcophosphamide + NAD  (cytosol)
   Genes: xyl:ET495_11770